Reactions with no subsystem in Homo sapiens
Subsystem of MODELID_2795088 (MelanieFerreira/projeto), a genome-scale metabolic model of Homo sapiens. It holds 16 reactions.

1. dcmp transport extracellular to cytosol
   dCMP [extraorganism] <-> dCMP [cytosol]

2. BIOMASS
   0.032829 L-Lysine + 0.013133 L-Isoleucine + 0.01114 diacylglycerol (homo sapiens) + 0.006567 L-Methionine + 0.019636 UMP + 0.003282 L-Tryptophan + 0.939899 glycogen, structure 1 (glycogenin-11[1,4-Glc]) + 2.45237 L-Aspartate + 0.005367 dCMP + 0.029279 Cholesterol + 0.042678 L-Asparagine + 0.023261 cholesterol ester + 0.420217 L-Alanine + 0.10177 L-Histidine + 0.07098 phosphatidylethanolamine (homo sapiens) + 0.032723 CMP + 0.008545 sphingomyelin (homo sapiens) + 0.492442 Glycine + 0.00805 dAMP + 0.037088 GMP + 0.010963 phosphatidylinositol (homo sapiens) + 0.004269 L-Cysteine + 0.020854 phosphatidylserine (homo sapiens) + 0.042678 L-Valine + 0.676289 L-Glutamine + 43.153 H2O + 0.019696 L-Tyrosine + 0.013133 L-Phenylalanine + 0.060784 Phosphatidylcholine (homo sapiens) + 43.153 ATP + 0.003282 L-Arginine + 0.019636 AMP + 0.072226 L-Threonine + 0.063691 L-Proline + 0.013664 monoacylglycerol 2 (homo sapiens) + 0.004474 lysophosphatidylcholine (homo sapiens) + 0.005367 dGMP + 0.00805 dTMP + 0.131318 L-Serine + 0.594216 L-Glutamate + 0.039396 L-Leucine + 0.058105 phosphatidic acid (homo sapiens) + 0.097285 triacylglycerol (homo sapiens) -> 43.153 ADP + 43.153 H+ + 43.153 Phosphate  (cytosol)

3. phosphatidic acid transport extracellular to cytosol
   phosphatidic acid (homo sapiens) [extraorganism] <-> phosphatidic acid (homo sapiens) [cytosol]

4. pail hs transport extracellular to cytosol
   phosphatidylinositol (homo sapiens) [extraorganism] <-> phosphatidylinositol (homo sapiens) [cytosol]

5. DM_kdn(c)
   2-keto-3-deoxy-D-glycero-D-galactononic acid [cytosol] <-> 2-keto-3-deoxy-D-glycero-D-galactononic acid [extraorganism]

6. monoacylglycerol 2 transport extracellular to cytosol
   monoacylglycerol 2 (homo sapiens) [extraorganism] <-> monoacylglycerol 2 (homo sapiens) [cytosol]

7. Fumarate transport extracellular to cytosol
   Fumarate [extraorganism] <-> Fumarate [cytosol]

8. Tyr-194 of apo-glycogenin protein (allow conversion of the extracellular tyr into cytosol)
   Tyr-194 of apo-glycogenin protein (primer for glycogen synthesis) [extraorganism] <-> Tyr-194 of apo-glycogenin protein (primer for glycogen synthesis) [cytosol]

9. dTMP transport extracellular to cytosol
   dTMP [extraorganism] <-> dTMP [cytosol]

10. damp transport extracellular to cytosol
   dAMP [extraorganism] <-> dAMP [cytosol]

11. ATPmaint_c_
   ATP + H2O -> ADP + H+ + Phosphate  (cytosol)

12. DM_melanin(c)
   Melanin [extraorganism] <-> Melanin [cytosol]

13. UMP transport extracellular to cytosol
   UMP [extraorganism] <-> UMP [cytosol]

14. dGMP transport extracellular to cytosol
   dGMP [extraorganism] <-> dGMP [cytosol]

15. dag hs transport extracellular to cytosol
   diacylglycerol (homo sapiens) [extraorganism] <-> diacylglycerol (homo sapiens) [cytosol]

16. tag hs transport extracellular to cytosol
   triacylglycerol (homo sapiens) [extraorganism] <-> triacylglycerol (homo sapiens) [cytosol]